Pathway: Biosynthesis of cofactors - Runella slithyformis
KEGG pathway rsi01240
Organism: Runella slithyformis (Prokaryotes > Bacteria > Bacteroidota > Runella)
Projected from a reference pathway through KEGG orthologs, so not all of it need apply to this organism.
Class: Pathway map

[Heme biosynthesis, plants and bacteria, glutamate => heme (module M00121, complete in this genome)]
1) L-Glutamate => L-Glutamyl-tRNA(Glu). tRNA(Glu) + L-Glutamate + ATP <=> L-Glutamyl-tRNA(Glu) + Diphosphate + AMP (R05578, EC 6.1.1.17). Catalysed by glutamyl-tRNA synthetase: Runsl_2187.
2) L-Glutamyl-tRNA(Glu) => (S)-4-Amino-5-oxopentanoate. L-Glutamyl-tRNA(Glu) + NADPH + H+ <=> (S)-4-Amino-5-oxopentanoate + tRNA(Glu) + NADP+ (R04109, EC 1.2.1.70). Catalysed by glutamyl-tRNA reductase: Runsl_1620.
3) (S)-4-Amino-5-oxopentanoate => 5-Aminolevulinate. 5-Aminolevulinate <=> (S)-4-Amino-5-oxopentanoate (R02272, EC 5.4.3.8). Catalysed by glutamate-1-semialdehyde 2,1-aminomutase: Runsl_0540.
4) 5-Aminolevulinate => Porphobilinogen. 2 5-Aminolevulinate <=> Porphobilinogen + 2 H2O (R00036, EC 4.2.1.24). Catalysed by porphobilinogen synthase: Runsl_1501.
5) Porphobilinogen => Hydroxymethylbilane. 4 Porphobilinogen + H2O <=> Hydroxymethylbilane + 4 Ammonia (R00084, EC 2.5.1.61). Catalysed by hydroxymethylbilane synthase: Runsl_2522.
6) Hydroxymethylbilane => Uroporphyrinogen III. Hydroxymethylbilane <=> Uroporphyrinogen III + H2O (R03165, EC 4.2.1.75). Catalysed by uroporphyrinogen-III synthase: Runsl_3516.
7) Uroporphyrinogen III => Coproporphyrinogen III. Uroporphyrinogen III <=> Coproporphyrinogen III + 4 CO2 (R03197, EC 4.1.1.37). Catalysed by uroporphyrinogen decarboxylase: Runsl_1453.
8) Coproporphyrinogen III => Protoporphyrinogen IX. Coproporphyrinogen III + Oxygen <=> Protoporphyrinogen IX + 2 CO2 + 2 H2O (R03220, EC 1.3.3.3). Catalysed by coproporphyrinogen III oxidase: Runsl_4598. Alternatively: Coproporphyrinogen III + 2 S-Adenosyl-L-methionine <=> Protoporphyrinogen IX + 2 CO2 + 2 L-Methionine + 2 5'-Deoxyadenosine (R06895, EC 1.3.98.3). Catalysed by oxygen-independent coproporphyrinogen III oxidase: Runsl_5252.
9) Protoporphyrinogen IX => Protoporphyrin. Protoporphyrinogen IX + 3 Acceptor <=> Protoporphyrin + 3 Reduced acceptor (R12605, EC 1.3.99.-). Catalysed by protoporphyrinogen IX oxidase: Runsl_3021.
10) Protoporphyrin => Heme. Protoporphyrin + Fe2+ <=> Heme + 2 H+ (R00310, EC 4.98.1.1). Catalysed by protoporphyrin/coproporphyrin ferrochelatase: Runsl_2329.

[Riboflavin biosynthesis, plants and bacteria, GTP => riboflavin/FMN/FAD (module M00125, complete in this genome)]
1) GTP => 2,5-Diamino-6-(5-phospho-D-ribosylamino)pyrimidin-4(3H)-one. GTP + 4 H2O <=> Formate + 2,5-Diamino-6-(5-phospho-D-ribosylamino)pyrimidin-4(3H)-one + 2 Orthophosphate (R00425, EC 3.5.4.25). Catalysed by 3,4-dihydroxy 2-butanone 4-phosphate synthase / GTP cyclohydrolase II: Runsl_2098.
2) 2,5-Diamino-6-(5-phospho-D-ribosylamino)pyrimidin-4(3H)-one => 5-Amino-6-(5'-phosphoribosylamino)uracil. 2,5-Diamino-6-(5-phospho-D-ribosylamino)pyrimidin-4(3H)-one + H2O <=> 5-Amino-6-(5'-phosphoribosylamino)uracil + Ammonia (R03459, EC 3.5.4.26). Catalysed by diaminohydroxyphosphoribosylaminopyrimidine deaminase / 5-amino-6-(5-phosphoribosylamino)uracil reductase: Runsl_3162.
3) 5-Amino-6-(5'-phosphoribosylamino)uracil => 5-Amino-6-(5'-phospho-D-ribitylamino)uracil. 5-Amino-6-(5'-phospho-D-ribitylamino)uracil + NADP+ <=> 5-Amino-6-(5'-phosphoribosylamino)uracil + NADPH + H+ (R03458, EC 1.1.1.193). Catalysed by diaminohydroxyphosphoribosylaminopyrimidine deaminase / 5-amino-6-(5-phosphoribosylamino)uracil reductase: Runsl_3162.
4) 5-Amino-6-(5'-phospho-D-ribitylamino)uracil => 5-Amino-6-(1-D-ribitylamino)uracil. 5-Amino-6-(5'-phospho-D-ribitylamino)uracil + H2O <=> 5-Amino-6-(1-D-ribitylamino)uracil + Orthophosphate (R07280, EC 3.1.3.104). Catalysed by FMN hydrolase / 5-amino-6-(5-phospho-D-ribitylamino)uracil phosphatase: Runsl_0892.
5) New starting compound: D-Ribulose 5-phosphate => L-3,4-Dihydroxybutan-2-one 4-phosphate. D-Ribulose 5-phosphate <=> L-3,4-Dihydroxybutan-2-one 4-phosphate + Formate (R07281, EC 4.1.99.12). Catalysed by 3,4-dihydroxy 2-butanone 4-phosphate synthase / GTP cyclohydrolase II: Runsl_2098.
6) 5-Amino-6-(1-D-ribitylamino)uracil + L-3,4-Dihydroxybutan-2-one 4-phosphate => 6,7-Dimethyl-8-(D-ribityl)lumazine. 5-Amino-6-(1-D-ribitylamino)uracil + L-3,4-Dihydroxybutan-2-one 4-phosphate <=> 6,7-Dimethyl-8-(D-ribityl)lumazine + 2 H2O + Orthophosphate (R04457, EC 2.5.1.78). Catalysed by 6,7-dimethyl-8-ribityllumazine synthase: Runsl_2022.
7) 6,7-Dimethyl-8-(D-ribityl)lumazine => Riboflavin. 2 6,7-Dimethyl-8-(D-ribityl)lumazine <=> Riboflavin + 5-Amino-6-(1-D-ribitylamino)uracil (R00066, EC 2.5.1.9). Catalysed by riboflavin synthase: Runsl_1886.
8) Riboflavin => FMN. ATP + Riboflavin <=> ADP + FMN (R00549, EC 2.7.1.26). Catalysed by riboflavin kinase / FMN adenylyltransferase: Runsl_4811.
9) FMN => FAD. ATP + FMN <=> Diphosphate + FAD (R00161, EC 2.7.7.2). Catalysed by riboflavin kinase / FMN adenylyltransferase: Runsl_4811.

[Tetrahydrofolate biosynthesis, GTP => THF (module M00126, complete in this genome)]
1) GTP => Formamidopyrimidine nucleoside triphosphate. GTP + H2O <=> Formamidopyrimidine nucleoside triphosphate (R00428, EC 3.5.4.16). Catalysed by GTP cyclohydrolase IA: Runsl_5260.
2) Formamidopyrimidine nucleoside triphosphate => 2,5-Diaminopyrimidine nucleoside triphosphate. Formamidopyrimidine nucleoside triphosphate + H2O <=> 2,5-Diaminopyrimidine nucleoside triphosphate + Formate (R05046, EC 3.5.4.16). Catalysed by GTP cyclohydrolase IA: Runsl_5260.
3) 2,5-Diaminopyrimidine nucleoside triphosphate <=> 2,5-Diamino-6-(5'-triphosphoryl-3',4'-trihydroxy-2'-oxopentyl)-amino-4-oxopyrimidine (R05048, EC 3.5.4.16). Catalysed by GTP cyclohydrolase IA: Runsl_5260.
4) 2,5-Diamino-6-(5'-triphosphoryl-3',4'-trihydroxy-2'-oxopentyl)-amino-4-oxopyrimidine => 7,8-Dihydroneopterin 3'-triphosphate. 7,8-Dihydroneopterin 3'-triphosphate + H2O <=> 2,5-Diamino-6-(5'-triphosphoryl-3',4'-trihydroxy-2'-oxopentyl)-amino-4-oxopyrimidine (R04639, EC 3.5.4.16). Catalysed by GTP cyclohydrolase IA: Runsl_5260.
5) 7,8-Dihydroneopterin 3'-triphosphate => Dihydroneopterin phosphate. Reaction R04638. No gene is listed for this step.
6) Dihydroneopterin phosphate => 7,8-Dihydroneopterin. Reaction R04621. No gene is listed for this step.
* Alternative to steps 5-6: 7,8-Dihydroneopterin 3'-triphosphate => 7,8-Dihydroneopterin. 7,8-Dihydroneopterin 3'-triphosphate + 3 H2O <=> 7,8-Dihydroneopterin + 3 Orthophosphate (R04620, EC 3.1.3.1). Catalysed by alkaline phosphatase: Runsl_4868; alkaline phosphatase D: Runsl_5556.
7) 7,8-Dihydroneopterin => 6-(Hydroxymethyl)-7,8-dihydropterin. 7,8-Dihydroneopterin <=> Glycolaldehyde + 6-(Hydroxymethyl)-7,8-dihydropterin (R03504, EC 4.1.2.25). Catalysed by 7,8-dihydroneopterin aldolase/epimerase/oxygenase: Runsl_2384.
8) 6-(Hydroxymethyl)-7,8-dihydropterin => 6-Hydroxymethyl-7,8-dihydropterin diphosphate. ATP + 6-(Hydroxymethyl)-7,8-dihydropterin <=> AMP + 6-Hydroxymethyl-7,8-dihydropterin diphosphate (R03503, EC 2.7.6.3). Catalysed by 2-amino-4-hydroxy-6-hydroxymethyldihydropteridine diphosphokinase: Runsl_3042.
9) From the product of step 7: 6-(Hydroxymethyl)-7,8-dihydropterin => Dihydropteroate. 6-(Hydroxymethyl)-7,8-dihydropterin + 4-Aminobenzoate <=> Dihydropteroate + H2O (R03066, EC 2.5.1.15). Catalysed by dihydropteroate synthase: Runsl_5423.
10) From the product of step 8: 6-Hydroxymethyl-7,8-dihydropterin diphosphate => Dihydropteroate. 6-Hydroxymethyl-7,8-dihydropterin diphosphate + 4-Aminobenzoate <=> Diphosphate + Dihydropteroate (R03067, EC 2.5.1.15). Catalysed by dihydropteroate synthase: Runsl_5423.
11) Dihydropteroate => Dihydrofolate. ATP + Dihydropteroate + L-Glutamate <=> ADP + Orthophosphate + Dihydrofolate (R02237, EC 6.3.2.12, 6.3.2.17). Catalysed by dihydrofolate synthase / folylpolyglutamate synthase: Runsl_4574.
12) Dihydrofolate <=> Tetrahydrofolate. Tetrahydrofolate + NAD+ <=> Dihydrofolate + NADH + H+ (R00936, EC 1.5.1.3). Catalysed by dihydrofolate reductase: Runsl_2666, Runsl_4300. Alternatively: Tetrahydrofolate + NADP+ <=> Dihydrofolate + NADPH + H+ (R00939, EC 1.5.1.3). Catalysed by dihydrofolate reductase: Runsl_2666, Runsl_4300.

[Pyrimidine ribonucleotide biosynthesis, UMP => UDP/UTP,CDP/CTP (module M00052, complete in this genome)]
1) UMP <=> UDP. ATP + UMP <=> ADP + UDP (R00158, EC 2.7.4.22). Catalysed by uridylate kinase: Runsl_1066.
2) UDP <=> UTP. ATP + UDP <=> ADP + UTP (R00156, EC 2.7.4.6). Catalysed by nucleoside-diphosphate kinase: Runsl_2377.
3) UTP => CTP. ATP + UTP + Ammonia <=> ADP + Orthophosphate + CTP (R00571, EC 6.3.4.2). Catalysed by CTP synthase: Runsl_3161. Alternatively: ATP + UTP + L-Glutamine + H2O <=> ADP + Orthophosphate + CTP + L-Glutamate (R00573, EC 6.3.4.2). Catalysed by CTP synthase: Runsl_3161.
4) CTP <=> CDP. ATP + CDP <=> ADP + CTP (R00570, EC 2.7.4.6). Catalysed by nucleoside-diphosphate kinase: Runsl_2377.

[NAD biosynthesis, aspartate => quinolinate => NAD (module M00115, complete in this genome)]
1) L-Aspartate => Iminoaspartate. L-Aspartate + Oxygen <=> Iminoaspartate + Hydrogen peroxide (R00481, EC 1.4.3.16). Catalysed by L-aspartate oxidase: Runsl_1164.
2) Iminoaspartate => Quinolinate. Quinolinate + 2 H2O + Orthophosphate <=> Iminoaspartate + Glycerone phosphate (R04292, EC 2.5.1.72). Catalysed by quinolinate synthase: Runsl_3722.
3) Quinolinate => Nicotinate D-ribonucleotide. Nicotinate D-ribonucleotide + Diphosphate + CO2 <=> Quinolinate + 5-Phospho-alpha-D-ribose 1-diphosphate (R03348, EC 2.4.2.19). Catalysed by nicotinate-nucleotide pyrophosphorylase (carboxylating): Runsl_4107.
4) Nicotinate D-ribonucleotide => Deamino-NAD+. ATP + Nicotinate D-ribonucleotide <=> Diphosphate + Deamino-NAD+ (R03005, EC 2.7.7.18). Catalysed by nicotinate-nucleotide adenylyltransferase: Runsl_0723.
5) Deamino-NAD+ => NAD+. ATP + Deamino-NAD+ + L-Glutamine + H2O <=> AMP + Diphosphate + NAD+ + L-Glutamate (R00257, EC 6.3.5.1). Catalysed by NAD+ synthase (glutamine-hydrolysing): Runsl_2527.

[Coenzyme A biosynthesis, pantothenate => CoA (module M00120, complete in this genome)]
1) Pantothenate => D-4'-Phosphopantothenate. ATP + Pantothenate <=> ADP + D-4'-Phosphopantothenate (R03018, EC 2.7.1.33). Catalysed by type III pantothenate kinase: Runsl_2104, Runsl_4197.
2) D-4'-Phosphopantothenate => (R)-4'-Phosphopantothenoyl-L-cysteine. CTP + D-4'-Phosphopantothenate + L-Cysteine <=> CMP + Diphosphate + (R)-4'-Phosphopantothenoyl-L-cysteine (R04231, EC 6.3.2.5). Catalysed by phosphopantothenoylcysteine decarboxylase / phosphopantothenate---cysteine ligase: Runsl_4243.
3) (R)-4'-Phosphopantothenoyl-L-cysteine => Pantetheine 4'-phosphate. (R)-4'-Phosphopantothenoyl-L-cysteine <=> Pantetheine 4'-phosphate + CO2 (R03269, EC 4.1.1.36). Catalysed by phosphopantothenoylcysteine decarboxylase / phosphopantothenate---cysteine ligase: Runsl_4243.
4) Pantetheine 4'-phosphate => Dephospho-CoA. ATP + Pantetheine 4'-phosphate <=> Diphosphate + Dephospho-CoA (R03035, EC 2.7.7.3). Catalysed by pantetheine-phosphate adenylyltransferase: Runsl_3778.
5) Dephospho-CoA => CoA. ATP + Dephospho-CoA <=> ADP + CoA (R00130, EC 2.7.1.24). Catalysed by dephospho-CoA kinase: Runsl_3181.

[Molybdenum cofactor biosynthesis, GTP => molybdenum cofactor (module M00880, complete in this genome)]
1) GTP => (8S)-3',8-Cyclo-7,8-dihydroguanosine 5'-triphosphate. GTP + S-Adenosyl-L-methionine + Reduced acceptor <=> (8S)-3',8-Cyclo-7,8-dihydroguanosine 5'-triphosphate + 5'-Deoxyadenosine + L-Methionine + Acceptor (R09394, EC 4.1.99.22). Catalysed by GTP 3',8-cyclase: Runsl_4163.
2) (8S)-3',8-Cyclo-7,8-dihydroguanosine 5'-triphosphate => Precursor Z. (8S)-3',8-Cyclo-7,8-dihydroguanosine 5'-triphosphate + H2O <=> Precursor Z + Diphosphate (R11372, EC 4.6.1.17). Catalysed by cyclic pyranopterin monophosphate synthase: Runsl_2397.
3) Precursor Z => Molybdopterin. Precursor Z + 2 Thiocarboxy-[sulfur-carrier protein] <=> Molybdopterin + 2 Sulfur-carrier protein (R09395, EC 2.8.1.12). Catalysed by molybdopterin synthase catalytic subunit: Runsl_4443.
4) Molybdopterin => Adenylated molybdopterin. ATP + Molybdopterin <=> Diphosphate + Adenylated molybdopterin (R09726, EC 2.7.7.75). Catalysed by molybdopterin adenylyltransferase: Runsl_4511.
5) Adenylated molybdopterin => Molybdoenzyme molybdenum cofactor. Adenylated molybdopterin + Molybdate <=> Molybdoenzyme molybdenum cofactor + AMP + H2O (R09735, EC 2.10.1.1). Catalysed by molybdopterin molybdotransferase: Runsl_1023.

[Adenine ribonucleotide biosynthesis, IMP => ADP,ATP (module M00049, complete in this genome)]
1) IMP => N6-(1,2-Dicarboxyethyl)-AMP. GTP + IMP + L-Aspartate <=> GDP + Orthophosphate + N6-(1,2-Dicarboxyethyl)-AMP (R01135, EC 6.3.4.4). Catalysed by adenylosuccinate synthase: Runsl_3586.
2) N6-(1,2-Dicarboxyethyl)-AMP => AMP. N6-(1,2-Dicarboxyethyl)-AMP <=> Fumarate + AMP (R01083, EC 4.3.2.2). Catalysed by adenylosuccinate lyase: Runsl_5494.
3) AMP => ADP. ATP + AMP <=> 2 ADP (R00127, EC 2.7.4.3). Catalysed by adenylate kinase: Runsl_2212.
4) ADP => ATP. ATP + NDP <=> ADP + Nucleoside triphosphate (R00331, EC 2.7.4.6). Catalysed by nucleoside-diphosphate kinase: Runsl_2377.

[Lipoic acid biosynthesis, plants and bacteria, octanoyl-ACP => dihydrolipoyl-E2/H (module M00881, complete in this genome)]
1) Octanoyl-[acp] => [Lipoyl-carrier protein E2]-N6-octanoyl-L-lysine. Octanoyl-[acp] + Lipoyl-carrier protein E2 <=> [Lipoyl-carrier protein E2]-N6-octanoyl-L-lysine + Acyl-carrier protein (R12427, EC 2.3.1.181). Catalysed by lipoyl(octanoyl) transferase: Runsl_5000.
2) [Lipoyl-carrier protein E2]-N6-octanoyl-L-lysine => Enzyme N6-(dihydrolipoyl)lysine. [Lipoyl-carrier protein E2]-N6-octanoyl-L-lysine + [Fe-S] cluster scaffold protein carrying a [4Fe-4S]2+ cluster + 2 S-Adenosyl-L-methionine + 2 Reduced [2Fe-2S] ferredoxin + 8 H+ <=> Enzyme N6-(dihydrolipoyl)lysine + [Fe-S] cluster scaffold protein + 2 Hydrogen sulfide + 4 Fe2+ + 2 L-Methionine + 2 5'-Deoxyadenosine + 2 Oxidized [2Fe-2S] ferredoxin (R12423, EC 2.8.1.8). Catalysed by lipoyl synthase: Runsl_4050.
3) From the substrate of step 1: Octanoyl-[acp] => [Glycine cleavage system H]-N6-octanoyl-L-lysine. Octanoyl-[acp] + Glycine cleavage system H <=> [Glycine cleavage system H]-N6-octanoyl-L-lysine + Acyl-carrier protein (R12428, EC 2.3.1.181). Catalysed by lipoyl(octanoyl) transferase: Runsl_5000.
4) [Glycine cleavage system H]-N6-octanoyl-L-lysine => Dihydrolipoylprotein. [Glycine cleavage system H]-N6-octanoyl-L-lysine + [Fe-S] cluster scaffold protein carrying a [4Fe-4S]2+ cluster + 2 S-Adenosyl-L-methionine + 2 Reduced [2Fe-2S] ferredoxin + 8 H+ <=> Dihydrolipoylprotein + [Fe-S] cluster scaffold protein + 2 Hydrogen sulfide + 4 Fe2+ + 2 L-Methionine + 2 5'-Deoxyadenosine + 2 Oxidized [2Fe-2S] ferredoxin (R12424, EC 2.8.1.8). Catalysed by lipoyl synthase: Runsl_4050.

[Menaquinone biosynthesis, chorismate (+ polyprenyl-PP) => menaquinol (module M00116, partly present)]
1) Chorismate <=> Isochorismate. Reaction R01717. No gene is listed for this step.
2) Isochorismate => 2-Succinyl-5-enolpyruvyl-6-hydroxy-3-cyclohexene-1-carboxylate. Isochorismate + 2-Oxoglutarate <=> 2-Succinyl-5-enolpyruvyl-6-hydroxy-3-cyclohexene-1-carboxylate + CO2 (R08165, EC 2.2.1.9). Catalysed by 2-succinyl-5-enolpyruvyl-6-hydroxy-3-cyclohexene-1-carboxylate synthase: Runsl_0174.
3) 2-Succinyl-5-enolpyruvyl-6-hydroxy-3-cyclohexene-1-carboxylate => (1R,6R)-6-Hydroxy-2-succinylcyclohexa-2,4-diene-1-carboxylate. Reaction R08166. No gene is listed for this step.
4) (1R,6R)-6-Hydroxy-2-succinylcyclohexa-2,4-diene-1-carboxylate => 2-Succinylbenzoate. 2-Succinylbenzoate + H2O <=> (1R,6R)-6-Hydroxy-2-succinylcyclohexa-2,4-diene-1-carboxylate (R04031, EC 4.2.1.113). Catalysed by o-succinylbenzoate synthase: Runsl_3978.
5) 2-Succinylbenzoate => 2-Succinylbenzoyl-CoA. ATP + 2-Succinylbenzoate + CoA <=> AMP + Diphosphate + 2-Succinylbenzoyl-CoA (R04030, EC 6.2.1.26). Catalysed by o-succinylbenzoate---CoA ligase: Runsl_1012.
6) 2-Succinylbenzoyl-CoA => 1,4-Dihydroxy-2-naphthoyl-CoA. 2-Succinylbenzoyl-CoA <=> 1,4-Dihydroxy-2-naphthoyl-CoA + H2O (R07263, EC 4.1.3.36). Catalysed by naphthoate synthase: Runsl_3729.
7) 1,4-Dihydroxy-2-naphthoyl-CoA => 1,4-Dihydroxy-2-naphthoate. 1,4-Dihydroxy-2-naphthoyl-CoA + H2O <=> 1,4-Dihydroxy-2-naphthoate + CoA (R07262, EC 3.1.2.28). Catalysed by 1,4-dihydroxy-2-naphthoyl-CoA hydrolase: Runsl_1656.
8) 1,4-Dihydroxy-2-naphthoate + all-trans-Polyprenyl diphosphate => Demethylmenaquinol. all-trans-Polyprenyl diphosphate + 1,4-Dihydroxy-2-naphthoate <=> Demethylmenaquinol + Diphosphate + CO2 (R10757, EC 2.5.1.74). Catalysed by 1,4-dihydroxy-2-naphthoate polyprenyltransferase: Runsl_1018.
9) Demethylmenaquinol => Menaquinol. Demethylmenaquinol + S-Adenosyl-L-methionine <=> Menaquinol + S-Adenosyl-L-homocysteine (R09736, EC 2.1.1.163). Catalysed by demethylmenaquinone methyltransferase / 2-methoxy-6-polyprenyl-1,4-benzoquinol methylase: Runsl_1723.

[Siroheme biosynthesis, glutamyl-tRNA => siroheme (module M00846, partly present)]
1) L-Glutamyl-tRNA(Glu) => (S)-4-Amino-5-oxopentanoate. Reaction R04109 (Runsl_1620), as in step 2 of module M00121.
2) (S)-4-Amino-5-oxopentanoate => 5-Aminolevulinate. Reaction R02272 (Runsl_0540), as in step 3 of module M00121.
3) 5-Aminolevulinate => Porphobilinogen. Reaction R00036 (Runsl_1501), as in step 4 of module M00121.
4) Porphobilinogen => Hydroxymethylbilane. Reaction R00084 (Runsl_2522), as in step 5 of module M00121.
5) Hydroxymethylbilane => Uroporphyrinogen III. Reaction R03165 (Runsl_3516), as in step 6 of module M00121.
6) Uroporphyrinogen III => Precorrin 2. 2 S-Adenosyl-L-methionine + Uroporphyrinogen III <=> 2 S-Adenosyl-L-homocysteine + Precorrin 2 (R03194, EC 2.1.1.107). Catalysed by uroporphyrin-III C-methyltransferase: Runsl_2438, Runsl_2536.
7) Precorrin 2 => Sirohydrochlorin. Precorrin 2 + NAD+ <=> Sirohydrochlorin + NADH + H+ (R03947, EC 1.3.1.76). Catalysed by precorrin-2 dehydrogenase: Runsl_1092.
8) Sirohydrochlorin => Siroheme. Reaction R02864. No gene is listed for this step.

[De novo pyrimidine biosynthesis, glutamine (+ PRPP) => UMP (module M00051, partly present)]
1) L-Glutamine => Carbamoyl phosphate. 2 ATP + L-Glutamine + HCO3- + H2O <=> 2 ADP + Orthophosphate + L-Glutamate + Carbamoyl phosphate (R00575, EC 6.3.5.5). Catalysed by carbamoyl-phosphate synthase large subunit: Runsl_4437; carbamoyl-phosphate synthase small subunit: Runsl_1672.
2) Carbamoyl phosphate => N-Carbamoyl-L-aspartate. Carbamoyl phosphate + L-Aspartate <=> Orthophosphate + N-Carbamoyl-L-aspartate (R01397, EC 2.1.3.2). Catalysed by aspartate carbamoyltransferase catalytic subunit: Runsl_1763.
3) N-Carbamoyl-L-aspartate => (S)-Dihydroorotate. (S)-Dihydroorotate + H2O <=> N-Carbamoyl-L-aspartate (R01993, EC 3.5.2.3). Catalysed by dihydroorotase: Runsl_1787, Runsl_2028, Runsl_5088.
4) (S)-Dihydroorotate => Orotate. (S)-Dihydroorotate + Quinone <=> Orotate + Hydroquinone (R01868, EC 1.3.5.2). Catalysed by dihydroorotate dehydrogenase: Runsl_1313.
5) Orotate + 5-Phospho-alpha-D-ribose 1-diphosphate => Orotidine 5'-phosphate. Orotidine 5'-phosphate + Diphosphate <=> Orotate + 5-Phospho-alpha-D-ribose 1-diphosphate (R01870, EC 2.4.2.10). Catalysed by orotate phosphoribosyltransferase: Runsl_5239.
6) Orotidine 5'-phosphate => UMP. Orotidine 5'-phosphate <=> UMP + CO2 (R00965, EC 4.1.1.23). Catalysed by orotidine-5'-phosphate decarboxylase: Runsl_1654.

[Pimeloyl-ACP biosynthesis, BioC-BioH pathway, malonyl-ACP => pimeloyl-ACP (module M00572, partly present)]
1) Malonyl-[acyl-carrier protein] => Malonyl-[acp] methyl ester. Reaction R09543. No gene is listed for this step.
2) Malonyl-[acp] methyl ester => 3-Ketoglutaryl-[acp] methyl ester. Malonyl-[acp] methyl ester + Malonyl-[acyl-carrier protein] <=> 3-Ketoglutaryl-[acp] methyl ester + CO2 + Acyl-carrier protein (R10115, EC 2.3.1.179). Catalysed by 3-oxoacyl-[acyl-carrier-protein] synthase II: Runsl_0725.
3) 3-Ketoglutaryl-[acp] methyl ester => 3-Hydroxyglutaryl-[acp] methyl ester. 3-Ketoglutaryl-[acp] methyl ester + NADPH + H+ <=> 3-Hydroxyglutaryl-[acp] methyl ester + NADP+ (R10116, EC 1.1.1.100). Catalysed by 3-oxoacyl-[acyl-carrier protein] reductase: Runsl_0477, Runsl_0860, Runsl_1409, Runsl_1917, Runsl_2235, Runsl_4184.
4) 3-Hydroxyglutaryl-[acp] methyl ester => Enoylglutaryl-[acp] methyl ester. Reaction R10117. No gene is listed for this step.
5) Enoylglutaryl-[acp] methyl ester => Glutaryl-[acp] methyl ester. Enoylglutaryl-[acp] methyl ester + NADPH + H+ <=> Glutaryl-[acp] methyl ester + NADP+ (R10118, EC 1.3.1.10). Catalysed by enoyl-[acyl-carrier protein] reductase I: Runsl_5185.
6) Glutaryl-[acp] methyl ester => 3-Ketopimeloyl-[acp] methyl ester. Glutaryl-[acp] methyl ester + Malonyl-[acyl-carrier protein] <=> 3-Ketopimeloyl-[acp] methyl ester + CO2 + Acyl-carrier protein (R10119, EC 2.3.1.179). Catalysed by 3-oxoacyl-[acyl-carrier-protein] synthase II: Runsl_0725.
7) 3-Ketopimeloyl-[acp] methyl ester => 3-Hydroxypimeloyl-[acp] methyl ester. 3-Ketopimeloyl-[acp] methyl ester + NADPH + H+ <=> 3-Hydroxypimeloyl-[acp] methyl ester + NADP+ (R10120, EC 1.1.1.100). Catalysed by 3-oxoacyl-[acyl-carrier protein] reductase: Runsl_0477, Runsl_0860, Runsl_1409, Runsl_1917, Runsl_2235, Runsl_4184.
8) 3-Hydroxypimeloyl-[acp] methyl ester => Enoylpimeloyl-[acp] methyl ester. Reaction R10121. No gene is listed for this step.
9) Enoylpimeloyl-[acp] methyl ester => Pimeloyl-[acyl-carrier protein] methyl ester. Enoylpimeloyl-[acp] methyl ester + NADPH + H+ <=> Pimeloyl-[acyl-carrier protein] methyl ester + NADP+ (R10122, EC 1.3.1.10). Catalysed by enoyl-[acyl-carrier protein] reductase I: Runsl_5185.
10) Pimeloyl-[acyl-carrier protein] methyl ester => Pimeloyl-[acyl-carrier protein]. Reaction R09725. No gene is listed for this step.

[Ascorbate biosynthesis, animals, glucose-1P => ascorbate (module M00129, partly present)]
1) D-Glucose 1-phosphate => UDP-glucose. UTP + D-Glucose 1-phosphate <=> Diphosphate + UDP-glucose (R00289, EC 2.7.7.9). Catalysed by UTP--glucose-1-phosphate uridylyltransferase: Runsl_3036.
2) UDP-glucose => UDP-glucuronate. UDP-glucose + H2O + 2 NAD+ <=> UDP-glucuronate + 2 NADH + 2 H+ (R00286, EC 1.1.1.22). Catalysed by UDPglucose 6-dehydrogenase: Runsl_3189.
3) UDP-glucuronate => beta-D-Glucuronoside. Reaction R01383. No gene is listed for this step.
4) beta-D-Glucuronoside => D-Glucuronate. H2O + beta-D-Glucuronoside <=> D-Glucuronate + Alcohol (R01478, EC 3.2.1.31). Catalysed by beta-glucuronidase: Runsl_2641.
5) D-Glucuronate => L-Gulonate. Reaction R01481. No gene is listed for this step.
6) L-Gulonate => L-Gulono-1,4-lactone. L-Gulono-1,4-lactone + H2O <=> L-Gulonate (R02933, EC 3.1.1.17). Catalysed by gluconolactonase: Runsl_0190, Runsl_3279, Runsl_3865, Runsl_5537, Runsl_5683.
7) L-Gulono-1,4-lactone => Ascorbate. Reaction R03184 then R00647 or R10053. No gene is listed for this step.

[Pantothenate biosynthesis, valine/L-aspartate => pantothenate (module M00119, partly present)]
1) L-Valine <=> 3-Methyl-2-oxobutanoic acid. L-Valine + 2-Oxoglutarate <=> 3-Methyl-2-oxobutanoic acid + L-Glutamate (R01214, EC 2.6.1.42). Catalysed by branched-chain amino acid aminotransferase: Runsl_2120, Runsl_3138.
2) 3-Methyl-2-oxobutanoic acid => 2-Dehydropantoate. 5,10-Methylenetetrahydrofolate + 3-Methyl-2-oxobutanoic acid + H2O <=> Tetrahydrofolate + 2-Dehydropantoate (R01226, EC 2.1.2.11). Catalysed by 3-methyl-2-oxobutanoate hydroxymethyltransferase: Runsl_0817.
3) 2-Dehydropantoate => (R)-Pantoate. Reaction R02472. No gene is listed for this step.
4) New starting compound: L-Aspartate => beta-Alanine. L-Aspartate <=> beta-Alanine + CO2 (R00489, EC 4.1.1.11). Catalysed by aspartate 1-decarboxylase: Runsl_0917.
5) (R)-Pantoate + beta-Alanine => Pantothenate. ATP + (R)-Pantoate + beta-Alanine <=> AMP + Diphosphate + Pantothenate (R02473, EC 6.3.2.1). Catalysed by pantoate--beta-alanine ligase: Runsl_0916.

[C1-unit interconversion, prokaryotes (module M00140, partly present)]
1) Tetrahydrofolate => 5,10-Methylenetetrahydrofolate. 5,10-Methylenetetrahydrofolate + Glycine + H2O <=> Tetrahydrofolate + L-Serine (R00945, EC 2.1.2.1). Catalysed by glycine hydroxymethyltransferase: Runsl_1492.
2) 5,10-Methylenetetrahydrofolate <=> 5,10-Methenyltetrahydrofolate. 5,10-Methylenetetrahydrofolate + NADP+ <=> 5,10-Methenyltetrahydrofolate + NADPH (R01220, EC 1.5.1.5). Catalysed by methylenetetrahydrofolate dehydrogenase (NADP+) / methenyltetrahydrofolate cyclohydrolase: Runsl_0182.
3) 5,10-Methenyltetrahydrofolate <=> 10-Formyltetrahydrofolate. 5,10-Methenyltetrahydrofolate + H2O <=> 10-Formyltetrahydrofolate + H+ (R01655, EC 3.5.4.9). Catalysed by methylenetetrahydrofolate dehydrogenase (NADP+) / methenyltetrahydrofolate cyclohydrolase: Runsl_0182.
4) 10-Formyltetrahydrofolate => Tetrahydrofolate. Reaction R00943. No gene is listed for this step.

[Further reactions]
* Hydrogenobyrinate a,c diamide => Cob(II)yrinate a,c diamide. Hydrogenobyrinate a,c diamide + Cobalt ion + ATP + H2O <=> Cob(II)yrinate a,c diamide + Orthophosphate + ADP + H+ (R05227, EC 6.6.1.2). Catalysed by cobaltochelatase CobN: Runsl_5666.
* 4-Amino-5-hydroxymethyl-2-methylpyrimidine diphosphate + 2-(2-Carboxy-4-methylthiazol-5-yl)ethyl phosphate => Thiamin monophosphate. 4-Amino-5-hydroxymethyl-2-methylpyrimidine diphosphate + 2-(2-Carboxy-4-methylthiazol-5-yl)ethyl phosphate <=> Thiamin monophosphate + Diphosphate + CO2 (R10712, EC 2.5.1.3). Catalysed by thiamine-phosphate pyrophosphorylase: Runsl_3247.
* Thiamin monophosphate => Thiamin diphosphate. ATP + Thiamin monophosphate <=> ADP + Thiamin diphosphate (R00617, EC 2.7.4.16). Catalysed by thiamine-monophosphate kinase: Runsl_2004.
* 2-Methoxy-6-all-trans-polyprenyl-1,4-benzoquinol => 5-Methoxy-2-methyl-3-(all-trans-polyprenyl)benzene-1,4-diol. S-Adenosyl-L-methionine + 2-Methoxy-6-all-trans-polyprenyl-1,4-benzoquinol <=> S-Adenosyl-L-homocysteine + 5-Methoxy-2-methyl-3-(all-trans-polyprenyl)benzene-1,4-diol (R09737, EC 2.1.1.201). Catalysed by demethylmenaquinone methyltransferase / 2-methoxy-6-polyprenyl-1,4-benzoquinol methylase: Runsl_1723.
* Cob(II)yrinate a,c diamide => Adenosyl cobyrinate a,c diamide. 2 ATP + 2 Cob(II)yrinate a,c diamide + [Reduced NADPH---hemoprotein reductase] <=> 2 Triphosphate + 2 Adenosyl cobyrinate a,c diamide + [Oxidized NADPH---hemoprotein reductase] (R12184, EC 2.5.1.17). Catalysed by cob(I)alamin adenosyltransferase: Runsl_3140.
* Coproporphyrin III => Fe-coproporphyrin III. Fe-coproporphyrin III + 2 H+ <=> Coproporphyrin III + Fe2+ (R11329, EC 4.99.1.9). Catalysed by protoporphyrin/coproporphyrin ferrochelatase: Runsl_2329.
* 3-Hydroxy-L-kynurenine => 3-Hydroxyanthranilate. 3-Hydroxy-L-kynurenine + H2O <=> 3-Hydroxyanthranilate + L-Alanine (R02668, EC 3.7.1.3). Catalysed by kynureninase: Runsl_2012.
* 2-Oxo-3-hydroxy-4-phosphobutanoate <=> O-Phospho-4-hydroxy-L-threonine. O-Phospho-4-hydroxy-L-threonine + 2-Oxoglutarate <=> 2-Oxo-3-hydroxy-4-phosphobutanoate + L-Glutamate (R05085, EC 2.6.1.52). Catalysed by phosphoserine aminotransferase: Runsl_2116, Runsl_5622.
* 3-Amino-2-oxopropyl phosphate => Pyridoxine phosphate. 3-Amino-2-oxopropyl phosphate + 1-Deoxy-D-xylulose 5-phosphate <=> Pyridoxine phosphate + Orthophosphate + 2 H2O (R05838, EC 2.6.99.2). Catalysed by pyridoxine 5-phosphate synthase: Runsl_0600.
* Pyridoxine phosphate => Pyridoxal phosphate. Pyridoxine phosphate + Oxygen <=> Hydrogen peroxide + Pyridoxal phosphate (R00278, EC 1.4.3.5). Catalysed by pyridoxamine 5'-phosphate oxidase: Runsl_4584.
* Thiamin monophosphate => Thiamine. Thiamin monophosphate + H2O <=> Thiamine + Orthophosphate (R02135, EC 3.1.3.1). Catalysed by alkaline phosphatase: Runsl_4868.
* Thiamine => Thiamin diphosphate. ATP + Thiamine <=> AMP + Thiamin diphosphate (R00619, EC 2.7.6.2). Catalysed by thiamine pyrophosphokinase: Runsl_3511.
* Pimeloyl-[acyl-carrier protein] => 8-Amino-7-oxononanoate. Pimeloyl-[acyl-carrier protein] + L-Alanine <=> 8-Amino-7-oxononanoate + Acyl-carrier protein + CO2 (R10124, EC 2.3.1.47). Catalysed by 8-amino-7-oxononanoate synthase: Runsl_0971.
* Pimeloyl-CoA => 8-Amino-7-oxononanoate. Pimeloyl-CoA + L-Alanine <=> 8-Amino-7-oxononanoate + CoA + CO2 (R03210, EC 2.3.1.47). Catalysed by 8-amino-7-oxononanoate synthase: Runsl_0971.
* Phosphoenolpyruvate => (2R)-O-Phospho-3-sulfolactate. (2R)-O-Phospho-3-sulfolactate <=> Sulfite + Phosphoenolpyruvate (R07476, EC 4.4.1.19). Catalysed by phosphosulfolactate synthase: Runsl_3058.
* (2R)-O-Phospho-3-sulfolactate => (2R)-3-Sulfolactate. (2R)-O-Phospho-3-sulfolactate + H2O <=> (2R)-3-Sulfolactate + Orthophosphate (R05789, EC 3.1.3.71). Catalysed by 2-phosphosulfolactate phosphatase: Runsl_2300.
* 3-Aminopropanal => beta-Alanine. 3-Aminopropanal + NAD+ + H2O <=> beta-Alanine + NADH + H+ (R00904, EC 1.2.1.3). Catalysed by aldehyde dehydrogenase (NAD+): Runsl_2810.
* Chorismate => 4-Amino-4-deoxychorismate. Chorismate + L-Glutamine <=> 4-Amino-4-deoxychorismate + L-Glutamate (R01716, EC 2.6.1.85). Catalysed by para-aminobenzoate synthetase component I: Runsl_0765.
* 4-Amino-4-deoxychorismate => 4-Aminobenzoate. 4-Amino-4-deoxychorismate <=> 4-Aminobenzoate + Pyruvate (R05553, EC 4.1.3.38). Catalysed by 4-amino-4-deoxychorismate lyase: Runsl_0764.
* Phylloquinone => Phylloquinol. Phylloquinone + NADH + H+ <=> Phylloquinol + NAD+ (R03816, EC 1.6.5.2). Catalysed by NAD(P)H dehydrogenase (quinone): Runsl_5072.
* Heme => Heme O. Heme + H2O + trans,trans-Farnesyl diphosphate <=> Heme O + Diphosphate (R07411, EC 2.5.1.141). Catalysed by heme o synthase: Runsl_2971.
* Heme O => Heme A. Heme O + H2O + 2 Acceptor <=> Heme A + 2 Reduced acceptor (R07412, EC 1.17.99.9). Catalysed by heme a synthase: Runsl_2970.
* GTP => 7,8-Dihydroneopterin 3'-triphosphate. GTP + H2O <=> 7,8-Dihydroneopterin 3'-triphosphate + Formate (R00424, EC 3.5.4.16). Catalysed by GTP cyclohydrolase IA: Runsl_5260.
* 7,8-Dihydroneopterin 3'-triphosphate => 6-Pyruvoyltetrahydropterin. 7,8-Dihydroneopterin 3'-triphosphate <=> 6-Pyruvoyltetrahydropterin + Triphosphate (R04286, EC 4.2.3.12). Catalysed by 6-pyruvoyltetrahydropterin/6-carboxytetrahydropterin synthase: Runsl_3469, Runsl_5259.
* 4-Methyl-5-(2-phosphooxyethyl)thiazole + 4-Amino-5-hydroxymethyl-2-methylpyrimidine diphosphate => Thiamin monophosphate. 4-Amino-5-hydroxymethyl-2-methylpyrimidine diphosphate + 4-Methyl-5-(2-phosphooxyethyl)thiazole <=> Diphosphate + Thiamin monophosphate (R03223, EC 2.5.1.3). Catalysed by thiamine-phosphate pyrophosphorylase: Runsl_3247.
* Menaquinone => Menaquinol. Menaquinone + H+ + NADH <=> Menaquinol + NAD+ (R02964, EC 1.6.5.2). Catalysed by NAD(P)H dehydrogenase (quinone): Runsl_5072.
* NAD+ => NADP+. ATP + NAD+ <=> ADP + NADP+ (R00104, EC 2.7.1.23). Catalysed by NAD+ kinase: Runsl_2223.
* Dihydrofolate <=> Folate. Dihydrofolate + NAD+ <=> Folate + NADH + H+ (R02235, EC 1.5.1.3). Catalysed by dihydrofolate reductase: Runsl_2666, Runsl_4300.
* Folate => Tetrahydrofolate. Tetrahydrofolate + 2 NAD+ <=> Folate + 2 NADH + 2 H+ (R00937, EC 1.5.1.3). Catalysed by dihydrofolate reductase: Runsl_2666, Runsl_4300.
* Tetrahydrofolate <=> THF-L-glutamate. ATP + Tetrahydrofolate + L-Glutamate <=> ADP + Orthophosphate + THF-L-glutamate (R00942, EC 6.3.2.17). Catalysed by dihydrofolate synthase / folylpolyglutamate synthase: Runsl_4574.
* Folate => Tetrahydrofolate. Tetrahydrofolate + 2 NADP+ <=> Folate + 2 NADPH + 2 H+ (R00940, EC 1.5.1.3). Catalysed by dihydrofolate reductase: Runsl_2666, Runsl_4300.
* Dihydrofolate <=> Folate. Dihydrofolate + NADP+ <=> Folate + NADPH + H+ (R02236, EC 1.5.1.3). Catalysed by dihydrofolate reductase: Runsl_2666, Runsl_4300.
* UDP-glucuronate <=> UDP-D-galacturonate (R01385, EC 5.1.3.6). Catalysed by UDP-glucuronate 4-epimerase: Runsl_4676.
* Enzyme N6-(dihydrolipoyl)lysine <=> Enzyme N6-(lipoyl)lysine. Enzyme N6-(dihydrolipoyl)lysine + NAD+ <=> Enzyme N6-(lipoyl)lysine + NADH + H+ (R07618, EC 1.8.1.4). Catalysed by dihydrolipoyl dehydrogenase: Runsl_1146, Runsl_3005.
* L-Methionine => S-Adenosyl-L-methionine. Orthophosphate + Diphosphate + S-Adenosyl-L-methionine <=> ATP + L-Methionine + H2O (R00177, EC 2.5.1.6). Catalysed by S-adenosylmethionine synthetase: Runsl_0389, Runsl_4707.
* Cob(I)alamin => Cobamide coenzyme. ATP + Cob(I)alamin <=> Triphosphate + Cobamide coenzyme (R01492, EC 2.5.1.17). Catalysed by cob(I)alamin adenosyltransferase: Runsl_3140.
* 3-(4-Hydroxyphenyl)pyruvate => Homogentisate. 3-(4-Hydroxyphenyl)pyruvate + Oxygen <=> Homogentisate + CO2 (R02521, EC 1.13.11.27). Catalysed by 4-hydroxyphenylpyruvate dioxygenase: Runsl_5126.
* L-Cysteine => [Enzyme]-S-sulfanylcysteine. [Enzyme]-cysteine + L-Cysteine <=> [Enzyme]-S-sulfanylcysteine + L-Alanine (R07460, EC 2.8.1.7). Catalysed by cysteine desulfurase: Runsl_1608, Runsl_5293.
* 7,8-Dihydrobiopterin => Tetrahydrobiopterin. Tetrahydrobiopterin + NADP+ <=> 7,8-Dihydrobiopterin + NADPH + H+ (R11765, EC 1.5.1.3). Catalysed by dihydrofolate reductase: Runsl_2666, Runsl_4300.
* THF-polyglutamate <=> THF-polyglutamate. ATP + THF-polyglutamate(n) + L-Glutamate <=> ADP + Orthophosphate + THF-polyglutamate(n+1) (R04241, EC 6.3.2.17). Catalysed by dihydrofolate synthase / folylpolyglutamate synthase: Runsl_4574.

[Modules complete in this genome]
* Riboflavin biosynthesis, plants and bacteria, GTP => riboflavin/FMN/FAD (M00125)
* Tetrahydrofolate biosynthesis, GTP => THF (M00126)
* Adenine ribonucleotide biosynthesis, IMP => ADP,ATP (M00049)
* Pyrimidine ribonucleotide biosynthesis, UMP => UDP/UTP,CDP/CTP (M00052)
* NAD biosynthesis, aspartate => quinolinate => NAD (M00115)
* Coenzyme A biosynthesis, pantothenate => CoA (M00120)
* Heme biosynthesis, plants and bacteria, glutamate => heme (M00121)
* Lipoic acid biosynthesis, plants and bacteria, octanoyl-ACP => dihydrolipoyl-E2/H (M00881)
* Molybdenum cofactor biosynthesis, GTP => molybdenum cofactor (M00880)
